Butanoate metabolism in [Clostridium] sp. 2789STDY5834924 (metagenomic species pangenome msp_0906)
Subsystem of Gut microbiome atlas model msp_0906, a genome-scale metabolic model of [Clostridium] sp. 2789STDY5834924 (metagenomic species pangenome msp_0906). It holds 7 reactions.
The model file names no subsystems; reactions are grouped by the subsystem or pathway that their identifiers have in BiGG, VMH, KEGG or MetaCyc, so a group may be only a fragment of its pathway.

1. butyraldehyde:NAD+ oxidoreductase (CoA-acetylating) (rxn00869), EC 1.2.1.10, 1.2.1.57
   NAD + CoA + Butanal → NADH + H+ + Butyryl-CoA  (cytosol)

2. 4-Hydroxybutanoate:NAD+ oxidoreductase (rxn01201), EC 1.1.1.61
   NADH + H+ + 4-Oxobutanoate → NAD + 4-Hydroxybutanoate  (cytosol)

3. acetyl-CoA: 4-hydroxybutanoate CoA transferase (rxn03641), EC 2.8.3.-
   Acetyl-CoA + 4-Hydroxybutanoate ⇌ Acetate + 4-Hydroxybutyryl-CoA  (cytosol)

4. 4-hydroxybutyryl-CoA dehydratase (rxn03642), EC 4.2.1.120
   4-Hydroxybutyryl-CoA ⇌ H2O + 3-Butenoyl-CoA  (cytosol)

5. Vinylacetyl-CoA delta3-delta2-isomerase (rxn02171), EC 5.3.3.3
   3-Butenoyl-CoA ⇌ Crotonyl-CoA  (cytosol)

6. rxn02527, EC 1.1.1.-
   NADH + H+ + Butanal → NAD + n-Butanol  (cytosol)

7. rxn02528, EC 1.1.1.-
   NADPH + H+ + Butanal ⇌ NADP + n-Butanol  (cytosol)